A KEGG organism pathway
Organism: Rickettsia prowazekii Chernikova (Prokaryotes > Bacteria > Alphaproteobacteria > Rickettsia)
Derived from the reference map by orthology, which does not show that the pathway is active here.

Reactions
3-Methyl-2-oxobutanoic acid => L-Valine. L-Valine + 2-Oxoglutarate <=> 3-Methyl-2-oxobutanoic acid + L-Glutamate (R01214, EC 2.6.1.42). Catalysed by branched-chain amino acid aminotransferase: M9W_02080.
(S)-3-Methyl-2-oxopentanoic acid => L-Isoleucine. L-Isoleucine + 2-Oxoglutarate <=> (S)-3-Methyl-2-oxopentanoic acid + L-Glutamate (R02199, EC 2.6.1.42). Catalysed by branched-chain amino acid aminotransferase: M9W_02080.
L-Leucine <=> 4-Methyl-2-oxopentanoate. L-Leucine + 2-Oxoglutarate <=> 4-Methyl-2-oxopentanoate + L-Glutamate (R01090, EC 2.6.1.42). Catalysed by branched-chain amino acid aminotransferase: M9W_02080.

Name of this pathway: Valine, leucine and isoleucine biosynthesis - Rickettsia prowazekii Chernikova
KEGG pathway rpw00290
Class: Metabolism > Amino acid metabolism
